One subsystem of AGORA2 Myroides odoratimimus CCUG 12700, a genome-scale metabolic model of Myroides odoratimimus CCUG 12700, version 2.01: 38 reactions and 27 genes.
Reactions are grouped by the subsystem they have in other AGORA2 strains.

1. (R)-2,3-Dihydroxy-3-methylpentanoate:NADP+ oxidoreductase, EC 1.1.1.86
   (R)-2,3-Dihydroxy-3-methylpentanoate + NADP+ ⇌ (R)-3-Hydroxy-3-methyl-2-oxopentanoate + H+ + NADPH  (cytoplasm)
   Genes: HMPREF9713_RS02210

2. (S)-2-Aceto-2-hydroxybutanoate isomerase, EC 1.1.1.86, 5.4.99.3
   (S)-2-Aceto-2-hydroxybutanoate ⇌ (R)-3-Hydroxy-3-methyl-2-oxopentanoate  (cytoplasm)
   Genes: HMPREF9713_RS02210

3. (S)-2-methylbutanoyl-CoA:enzyme N6-(dihydrolipoyl)lysine S-(2-methylbutanoyl)transferase, EC 2.3.1.168
   2-methylbutanoyl-CoA(4-) + dihydrolipoamide ⇌ S-(2-Methylbutanoyl)-dihydrolipoamide + CoA  (cytoplasm)
   Genes: HMPREF9713_RS16745

4. 3-methylbutanoyl-CoA:enzyme N6-(dihydrolipoyl)lysine, EC 2.3.1.168
   dihydrolipoamide + Isovaleryl-CoA ⇌ S-(2-Methylbutanoyl)-dihydrolipoamide + CoA  (cytoplasm)
   Genes: HMPREF9713_RS16745

5. LPAMMBT2, EC 1.2.4.4
   2-Methyl-1-hydroxybutyl-TPP + lipoamide ⇌ S-(2-Methylbutanoyl)-dihydrolipoamide + Thiamine diphosphate  (cytoplasm)
   Genes: (HMPREF9713_RS07585 or HMPREF9713_RS07570) and (HMPREF9713_RS07585 or HMPREF9713_RS07570)

6. Branched-chain alpha-keto acid dehydrogenase, E1 component, beta subunit (EC 1.2.4.4)
   3-methyl-2-oxobutanoate + H+ + Thiamine diphosphate → 2-Methyl-1-hydroxypropyl-TPP + CO2  (cytoplasm)
   Genes: (HMPREF9713_RS07570 or HMPREF9713_RS07585) and (HMPREF9713_RS07570 or HMPREF9713_RS07585)

7. LPAMMPT, EC 1.2.4.4
   2-Methyl-1-hydroxypropyl-TPP + lipoamide ⇌ S-(2-Methylpropanoyl)-dihydrolipoamide + Thiamine diphosphate  (cytoplasm)
   Genes: (HMPREF9713_RS07570 or HMPREF9713_RS07585) and (HMPREF9713_RS07570 or HMPREF9713_RS07585)

8. 2-methylpropanoyl-coa[c]:enzyme N6-(dihydrolipoyl)lysine, EC 2.3.1.168
   dihydrolipoamide + isobutyryl-CoA(4-) ⇌ S-(2-Methylpropanoyl)-dihydrolipoamide + CoA  (cytoplasm)
   Genes: HMPREF9713_RS16745

9. 3 methyl 2 oxopentanoate decarboxylase, EC 1.2.4.4
   3-methyl-2-oxopentanoate + H+ + Thiamine diphosphate → 2-Methyl-1-hydroxybutyl-TPP + CO2  (cytoplasm)
   Genes: (HMPREF9713_RS07585 or HMPREF9713_RS07570) and (HMPREF9713_RS07570 or HMPREF9713_RS07585)

10. 4-methyl-2-oxopentanoate decarboxylase, EC 1.2.4.4
   4-methyl-2-oxopentanoate + H+ + Thiamine diphosphate → 3-Methyl-1-hydroxybutyl-TPP + CO2  (cytoplasm)
   Genes: (HMPREF9713_RS07585 or HMPREF9713_RS07570) and (HMPREF9713_RS07585 or HMPREF9713_RS07570)

11. LPAMMBT, EC 1.2.4.4
   3-Methyl-1-hydroxybutyl-TPP + lipoamide ⇌ S-(3-Methylbutanoyl)-dihydrolipoamide + Thiamine diphosphate  (cytoplasm)
   Genes: (HMPREF9713_RS07585 or HMPREF9713_RS07570) and (HMPREF9713_RS07585 or HMPREF9713_RS07570)

12. (S)-2-Aceto-2-hydroxybutanoate pyruvate-lyase (carboxylating), EC 2.2.1.6
   2-Oxobutanoate + Hydroxy ethyl Thiamin diphosphate ⇌ (S)-2-Aceto-2-hydroxybutanoate + Thiamine diphosphate  (cytoplasm)
   Genes: HMPREF9713_RS02205 and HMPREF9713_RS02200

13. pyruvatethiamin diphosphate acetaldehydetransferase, EC 2.2.1.6
   H+ + Pyruvate + Thiamine diphosphate → CO2 + Hydroxy ethyl Thiamin diphosphate  (cytoplasm)
   Genes: (HMPREF9713_RS02200 and HMPREF9713_RS02205) or (HMPREF9713_RS13810 and HMPREF9713_RS16050)

14. 2-Acetolactate pyruvate-lyase (carboxylating), EC 2.2.1.6
   (S)-2-Acetolactate + Thiamine diphosphate ⇌ Hydroxy ethyl Thiamin diphosphate + Pyruvate  (cytoplasm)
   Genes: HMPREF9713_RS02205 and HMPREF9713_RS02200

15. Lipoamide synthase, EC 1.2.4.1
   S-Acetyldihydrolipoamide + Thiamine diphosphate → Hydroxy ethyl Thiamin diphosphate + lipoamide  (cytoplasm)
   Genes: HMPREF9713_RS13810 and HMPREF9713_RS16050

16. 3-hydroxyisobutyryl-CoA hydrolase, EC 3.1.2.4
   (S)-3-Hydroxyisobutyryl-CoA + H2O → 3-hydroxy-2-methylpropanoate + CoA + H+  (cytoplasm)
   Genes: HMPREF9713_RS07040

17. 3 hydroxyisobutyrate dehydrogenase, EC 1.1.1.31
   3-hydroxy-2-methylpropanoate + NAD+ → 2-methyl-3-oxopropanoate + H+ + NADH  (cytoplasm)
   Genes: HMPREF9713_RS00755 or HMPREF9713_RS06685

18. (S)-2-methylbutanoyl-CoA:oxygen 2,3-oxidoreductase, EC 1.3.8.1
   2 2-methylbutanoyl-CoA(4-) + O2 → 2 2-methylcrotonoyl-CoA(4-) + 2 H2O  (cytoplasm)
   Genes: HMPREF9713_RS03365 or HMPREF9713_RS00565 or HMPREF9713_RS15885 or HMPREF9713_RS06695

19. acyl-CoA dehydrogenase (Isobutiryl-CoA), EC 1.3.8.1
   2 isobutyryl-CoA(4-) + O2 → 2 2-Methylprop-2-enoyl-CoA + 2 H2O  (cytoplasm)
   Genes: HMPREF9713_RS06695 or HMPREF9713_RS00565 or HMPREF9713_RS03365 or HMPREF9713_RS15885

20. dihydroxy-acid dehydratase (2,3-dihydroxy-3-methylbutanoate), EC 4.2.1.9
   (R)-2,3-Dihydroxy-3-methylbutanoate → 3-methyl-2-oxobutanoate + H2O  (cytoplasm)
   Genes: HMPREF9713_RS02195

21. 3-methyl-2-oxobutanoate synthase, EC 2.3.3.13, 4.1.3.12
   3-Carboxy-3-hydroxy-4-methylpentanoate + CoA + H+ ⇌ 3-methyl-2-oxobutanoate + Acetyl-CoA + H2O  (cytoplasm)
   Genes: HMPREF9713_RS09005

22. Valine dehydrogenase (NAD+), EC 1.4.1.23
   H2O + NAD+ + L-valine ⇌ 3-methyl-2-oxobutanoate + H+ + NADH + Ammonium  (cytoplasm)
   Genes: HMPREF9713_RS13175

23. Valine Transaminase, EC 2.6.1.42, 2.6.1.6
   2-Oxoglutarate + L-valine ⇌ 3-methyl-2-oxobutanoate + L-glutamate  (cytoplasm)
   Genes: HMPREF9713_RS01540

24. Isoleucine Transaminase, EC 2.6.1.42
   2-Oxoglutarate + L-isoleucine ⇌ 3-methyl-2-oxopentanoate + L-glutamate  (cytoplasm)
   Genes: HMPREF9713_RS01540

25. Leucine Transaminase, EC 2.6.1.42, 2.6.1.6, 2.6.1.67
   2-Oxoglutarate + L-leucine ⇌ 4-methyl-2-oxopentanoate + L-glutamate  (cytoplasm)
   Genes: HMPREF9713_RS01540

26. Dihydroxy-acid dehydratase (2,3-dihydroxy-3-methylpentanoate), EC 4.2.1.9
   (R)-2,3-Dihydroxy-3-methylpentanoate → 3-methyl-2-oxopentanoate + H2O  (cytoplasm)
   Genes: HMPREF9713_RS02195

27. 3-isopropylmalate dehydrogenase (EC 1.1.1.85)
   3-Carboxy-2-hydroxy-4-methylpentanoate + NAD+ ⇌ 3-Carboxy-4-methyl-2-oxopentanoate + H+ + NADH  (cytoplasm)
   Genes: HMPREF9713_RS09020

28. 3-isopropylmalate dehydratase, EC 4.2.1.33
   3-Carboxy-2-hydroxy-4-methylpentanoate ⇌ 2-Isopropylmaleate + H2O  (cytoplasm)
   Genes: HMPREF9713_RS09015 or HMPREF9713_RS09010 or (HMPREF9713_RS09015 and HMPREF9713_RS09010)

29. 2-isopropylmalate hydratase, EC 4.2.1.33
   2-Isopropylmaleate + H2O ⇌ 3-Carboxy-3-hydroxy-4-methylpentanoate  (cytoplasm)
   Genes: HMPREF9713_RS09015 or HMPREF9713_RS09010 or (HMPREF9713_RS09010 and HMPREF9713_RS09015)

30. ketol-acid reductoisomerase (2,3-dihydroxy-3-methylbutanoate), EC 1.1.1.86
   (R)-2,3-Dihydroxy-3-methylbutanoate + NADP+ ⇌ (S)-2-Acetolactate + H+ + NADPH  (cytoplasm)
   Genes: HMPREF9713_RS02210

31. (S)-2-Acetolactate isomerase, EC 5.4.99.3, 1.1.1.86
   (S)-2-Acetolactate ⇌ 2-Oxo-3-hydroxyisovalerate  (cytoplasm)
   Genes: HMPREF9713_RS02210

32. ketol-acid reductoisomerase (2,3-dihydroxy-3-methylbutanoate), EC 1.1.1.86
   (R)-2,3-Dihydroxy-3-methylbutanoate + NADP+ ⇌ 2-Oxo-3-hydroxyisovalerate + H+ + NADPH  (cytoplasm)
   Genes: HMPREF9713_RS02210

33. L-leucine:NAD+ oxidoreductase(deaminating) irreversible
   H2O + L-leucine + NAD+ → 4-methyl-2-oxopentanoate + H+ + NADH + Ammonium  (cytoplasm)
   Genes: HMPREF9713_RS13175

34. ile-L[c]:nad[c]+ oxidoreductase(deaminating) irreversible
   H2O + L-isoleucine + NAD+ → 3-methyl-2-oxopentanoate + H+ + NADH + Ammonium  (cytoplasm)
   Genes: HMPREF9713_RS13175

35. 2-Methylacetyl-CoA thiolase, EC 2.3.1.16
   2-methylacetoacetyl-CoA(4-) + CoA → Acetyl-CoA + Propanoyl-CoA  (cytoplasm)
   Genes: HMPREF9713_RS06690

36. Methylcrotonyl-CoA carboxylase, EC 6.4.1.4
   3-methylbut-2-enoyl-CoA(4-) + ATP + Bicarbonate ⇌ trans-3-methylglutaconyl-CoA(5-) + ADP + H+ + phosphate  (cytoplasm)
   Genes: HMPREF9713_RS01020 and unknown gene

37. (S)-3-Hydroxy-3-methylglutaryl-CoA hydro-lyase, EC 4.2.1.18
   Hydroxymethylglutaryl-CoA ⇌ trans-3-methylglutaconyl-CoA(5-) + H2O  (cytoplasm)
   Genes: HMPREF9713_RS11820

38. 3-oxoacid CoA-transferase (Succinyl-CoA: acetoacetate), EC 2.8.3.5
   Acetoacetate + Succinyl-CoA → Acetoacetyl-CoA + Succinate  (cytoplasm)
   Genes: HMPREF9713_RS11070 or HMPREF9713_RS11065

Subsystem: Valine, leucine, and isoleucine metabolism